AGORA2 Bacteroides ovatus SD CC 2a: genome-scale metabolic model of Bacteroides ovatus SD CC 2a (version 2.01)
AGORA2 reconstructs the metabolism of human-associated microbes: drafts from KBase/ModelSEED refined with the DEMETER pipeline (Heinken et al. 2023, PMID 36658342).

The model has 2698 reactions, 2204 metabolites and 848 genes. Metabolites by compartment: cytosol 1256, extracellular space 474, periplasm 474.

Subsystems (reactions, genes):
- Transport, periplasmatic: 917, 0
- Exchange/demand reaction: 490, 109
- Drug metabolism: 357, 6
- Fatty acid synthesis: 115, 14
- Glycerophospholipid metabolism: 110, 30
- Nucleotide interconversion: 63, 36
- Folate metabolism: 31, 29
- Cell wall biosynthesis: 30, 20
- Lipopolysaccharide biosynthesis: 30, 12
- Glycolysis/gluconeogenesis: 25, 40
- Valine, leucine, and isoleucine metabolism: 24, 15
- Pentose phosphate pathway: 20, 24
- Glycine, serine, alanine, and threonine metabolism: 20, 24
- Arginine and proline metabolism: 18, 19
- Peptide metabolism: 18, 5
- Starch and sucrose metabolism: 18, 27
- Fructose and mannose metabolism: 18, 20
- Biotin metabolism: 17, 10
- Aminosugar metabolism: 17, 38
- Citric acid cycle: 17, 21
- Methionine and cysteine metabolism: 17, 19
- Pentose and glucuronate interconversions: 15, 17
- NAD metabolism: 15, 14
- Pyruvate metabolism: 14, 19
- Vitamin B2 metabolism: 14, 16
- Histidine metabolism: 14, 14
- Vitamin B6 metabolism: 13, 14
- Ubiquinone and other terpenoid-quinone biosynthesis: 13, 12
- Reactions with no subsystem: 13, 4
- Phenylalanine metabolism: 13, 16
- Purine synthesis: 12, 13
- CoA synthesis: 11, 8
- Thiamine metabolism: 11, 16
- Alanine and aspartate metabolism: 11, 21
- Pyrimidine synthesis: 11, 16
- Lysine metabolism: 10, 13
- Glutamate metabolism: 10, 15
- Tryptophan metabolism: 10, 14
- Terpenoid backbone biosynthesis: 10, 8
- Pyrimidine catabolism: 10, 9
- Purine catabolism: 8, 7
- Tyrosine metabolism: 7, 11
- Plant polysaccharide degradation: 7, 7
- Bile acid metabolism: 6, 1
- Urea cycle: 6, 5
- Galactose metabolism: 5, 36
- Glyoxylate and dicarboxylate metabolism: 5, 4
- Inositol phosphate metabolism: 5, 5
- Propanoate metabolism: 5, 7
- Nucleotide salvage pathway: 4, 3
- Sulfur metabolism: 4, 3
- Unassigned: 4, 6
- Fatty acid oxidation: 3, 8
- Butanoate metabolism: 3, 6
- Vitamin B12 metabolism: 3, 2
- Cholesterol metabolism: 2, 2
- Nucleotide sugar metabolism: 2, 5
- Oxidative phosphorylation: 2, 0
- Others: 2, 4
- ROS detoxification: 2, 7
- Aminobenzoate degradation: 1, 7
- Glutathione metabolism: 1, 5
- Beta-alanine metabolism: 1, 1
- Benzoate degradation: 1, 1
- Heparan sulfate degradation: 1, 1
- tRNA Charging: 1, 1
- Tetrahydrobiopterin metabolism: 1, 1
- Miscellaneous: 1, 1
- Squalene and cholesterol synthesis: 1, 1
- Lipoate metabolism: 1, 1
- Zeatin biosynthesis: 1, 1

Biomass reaction biomass525: 0.0078094 acyl carrier protein + 0.092476 Peptidoglycan polymer (n subunits) + 0.50006 L-alanine + 0.0078094 S-Adenosyl-L-methionine + 0.28827 L-arginine + 0.23468 L-asparagine + 0.23468 L-aspartate + 40.1701 ATP + 0.0078094 calcium(2+) + 0.0078094 Chloride + 0.0078094 Coenzyme A + 0.0078094 Co2+ + 0.025039 core oligosaccharide lipid A + 0.12988 CTP + 0.0078094 Cu2+ + 0.08898 L-cysteine + 0.011747 dATP + 0.011747 dCTP + 0.011747 dGTP + DNA replication + 0.02504 dTDP-L-rhamnose + 0.011747 dTTP + 0.0078094 Flavin adenine dinucleotide oxidized + 0.0078094 Fe2+ + 0.0078094 Fe3+ + 0.25601 L-glutamine + 0.25601 L-glutamate + 0.5958 Glycine + 0.2091 GTP + 34.7965 Water + 0.092623 L-histidine + 0.28255 L-isoleucine + 0.0078094 potassium + 0.02504 KDO(2)-lipid IV(A) with laurate + 0.43866 L-leucine + 0.33355 L-lysine + 0.14934 L-methionine + 0.0078094 magnesium + 0.0078094 Mn2+ + 0.0078094 Nicotinamide adenine dinucleotide + 0.0078094 Nicotinamide adenine dinucleotide phosphate + 0.18056 L-phenylalanine + 0.21543 L-proline + Protein biosynthesis + 0.0078094 Pyridoxal 5-phosphate + 0.0078094 Riboflavin + RNA transcription + 0.2097 L-serine + 0.0078094 sulfate + 0.24665 L-threonine + 0.055157 L-tryptophan + 0.13425 L-tyrosine + 0.092476 Undecaprenyl diphosphate + 0.14027 UTP + 0.4116 L-valine + 0.0078094 Zinc => 0.092476 Peptidoglycan polymer (n-1 subunits) + 40 ADP + 0.0078094 apoprotein + Produced biomass + 40 proton + 39.9922 hydrogenphosphate + 0.6024 Diphosphate